Transport, periplasmatic in Escherichia coli 5905 (part 6 of 6)
Subsystem of AGORA2 Escherichia coli 5905, a genome-scale metabolic model of Escherichia coli 5905, version 2.01. It holds 1143 reactions.

- SCH 57871 Glucuronide [extracellular space] <=> SCH 57871 Glucuronide [periplasm]. SCH 57871 Glucuronide diffusion extracellular to periplasm, no gene assigned.
- proton [periplasm] + SCH 57871 Glucuronide [periplasm] => proton [cytosol] + SCH 57871 Glucuronide [cytosol]. Glucuronate transport in via proton symport SCH 57871 Glucuronide, periplasmatic, no gene assigned.
- SCH 57871 [cytosol] => SCH 57871 [periplasm]. beta-glucuronidase reaction product export SCH 57871, periplasmatic, no gene assigned.
- SCH 57871 [extracellular space] <=> SCH 57871 [periplasm]. SCH 57871 diffusion extracellular to periplasm, no gene assigned.
- selenite [extracellular space] <=> selenite [periplasm]. selenite diffusion extracellular to periplasm, no gene assigned.
- selenate [extracellular space] <=> selenate [periplasm]. selenate diffusion extracellular to periplasm, no gene assigned.
- D-serine [extracellular space] <=> D-serine [periplasm]. D-serine diffusion extracellular to periplasm, no gene assigned.
- proton [periplasm] + D-serine [periplasm] <=> proton [cytosol] + D-serine [cytosol]. d_Serine transport via proton symport, periplasmatic, no gene assigned.
- L-serine [extracellular space] <=> L-serine [periplasm]. L-serine diffusion extracellular to periplasm, no gene assigned.
- proton [periplasm] + L-serine [periplasm] => proton [cytosol] + L-serine [cytosol]. Major Facilitator (Mfs) Tcdb:2.A.18.8.1, periplasmatic, no gene assigned.
- L-serine [periplasm] <=> L-serine [cytosol]. Major Facilitator (Mfs) Tcdb:2.A.1.44.1, periplasmatic, no gene assigned.
- Nw 1689 Acyl Glucuronide [extracellular space] <=> Nw 1689 Acyl Glucuronide [periplasm]. Nw 1689 Acyl Glucuronide diffusion extracellular to periplasm, no gene assigned.
- proton [periplasm] + Nw 1689 Acyl Glucuronide [periplasm] => proton [cytosol] + Nw 1689 Acyl Glucuronide [cytosol]. Glucuronate transport in via proton symport Nw 1689 Acyl Glucuronide, periplasmatic, no gene assigned.
- Nw 1689 (N-Dealkylated Safinamide) [cytosol] => Nw 1689 (N-Dealkylated Safinamide) [periplasm]. beta-glucuronidase reaction product export Nw 1689 (N-Dealkylated Safinamide), periplasmatic, no gene assigned.
- Nw 1689 (N-Dealkylated Safinamide) [extracellular space] <=> Nw 1689 (N-Dealkylated Safinamide) [periplasm]. Nw 1689 (N-Dealkylated Safinamide) diffusion extracellular to periplasm, no gene assigned.
- Sulfathiazole Glucuronide [extracellular space] <=> Sulfathiazole Glucuronide [periplasm]. Sulfathiazole Glucuronide diffusion extracellular to periplasm, no gene assigned.
- proton [periplasm] + Sulfathiazole Glucuronide [periplasm] => proton [cytosol] + Sulfathiazole Glucuronide [cytosol]. Glucuronate transport in via proton symport Sulfathiazole Glucuronide, periplasmatic, no gene assigned.
- Sulfathiazole [cytosol] => Sulfathiazole [periplasm]. beta-glucuronidase reaction product export Sulfathiazole, periplasmatic, no gene assigned.
- Sulfathiazole [extracellular space] <=> Sulfathiazole [periplasm]. Sulfathiazole diffusion extracellular to periplasm, no gene assigned.
- Siroheme [extracellular space] <=> Siroheme [periplasm]. Siroheme diffusion extracellular to periplasm, no gene assigned.
- ATP [cytosol] + Water [cytosol] + Siroheme [periplasm] => ADP [cytosol] + proton [cytosol] + hydrogenphosphate [cytosol] + Siroheme [cytosol]. Siroheme transport via ABC system, periplasmatic, no gene assigned.
- simvastatin-acyl-glucuronide [extracellular space] <=> simvastatin-acyl-glucuronide [periplasm]. simvastatin-acyl-glucuronide diffusion extracellular to periplasm, no gene assigned.
- proton [periplasm] + simvastatin-acyl-glucuronide [periplasm] => proton [cytosol] + simvastatin-acyl-glucuronide [cytosol]. Glucuronate transport in via proton symport simvastatin-acyl-glucuronide, periplasmatic, no gene assigned.
- 2-Sulfamoylacetylphenol Glucuronide [extracellular space] <=> 2-Sulfamoylacetylphenol Glucuronide [periplasm]. 2-Sulfamoylacetylphenol Glucuronide diffusion extracellular to periplasm, no gene assigned.
- proton [periplasm] + 2-Sulfamoylacetylphenol Glucuronide [periplasm] => proton [cytosol] + 2-Sulfamoylacetylphenol Glucuronide [cytosol]. Glucuronate transport in via proton symport 2-Sulfamoylacetylphenol Glucuronide, periplasmatic, no gene assigned.
- 2-Sulfamoylacetylphenol [cytosol] => 2-Sulfamoylacetylphenol [periplasm]. beta-glucuronidase reaction product export 2-Sulfamoylacetylphenol, periplasmatic, no gene assigned.
- 2-Sulfamoylacetylphenol [extracellular space] <=> 2-Sulfamoylacetylphenol [periplasm]. 2-Sulfamoylacetylphenol diffusion extracellular to periplasm, no gene assigned.
- simvastatin dihydroxy acid form [cytosol] => simvastatin dihydroxy acid form [periplasm]. beta-glucuronidase reaction product export simvastatin dihydroxy acid form, periplasmatic, no gene assigned.
- simvastatin dihydroxy acid form [extracellular space] <=> simvastatin dihydroxy acid form [periplasm]. simvastatin dihydroxy acid form diffusion extracellular to periplasm, no gene assigned.
- SN38 glucuronide [extracellular space] <=> SN38 glucuronide [periplasm]. SN38 glucuronide diffusion extracellular to periplasm, no gene assigned.
- proton [periplasm] + SN38 glucuronide [periplasm] => proton [cytosol] + SN38 glucuronide [cytosol]. Glucuronate transport in via proton symport SN38 glucuronide, periplasmatic, no gene assigned.
- SN-38 [cytosol] => SN-38 [periplasm]. beta-glucuronidase reaction product export SN-38 (active metabolite of irinotecan), periplasmatic, no gene assigned.
- SN-38 [extracellular space] <=> SN-38 [periplasm]. SN-38 diffusion extracellular to periplasm, no gene assigned.
- sulfate [extracellular space] <=> sulfate [periplasm]. sulfate diffusion extracellular to periplasm, no gene assigned.
- proton [periplasm] + sulfate [periplasm] <=> proton [cytosol] + sulfate [cytosol]. sulfate transport in via proton symport, periplasmatic, no gene assigned.
- ATP [cytosol] + Water [cytosol] + sulfate [periplasm] => ADP [cytosol] + proton [cytosol] + hydrogenphosphate [cytosol] + sulfate [cytosol]. sulfate transport via ABC system, periplasmatic (EC 3.6.3.25), no gene assigned.
- Spermidine [extracellular space] <=> Spermidine [periplasm]. Spermidine diffusion extracellular to periplasm, no gene assigned.
- ATP [cytosol] + Water [cytosol] + Spermidine [periplasm] => ADP [cytosol] + proton [cytosol] + hydrogenphosphate [cytosol] + Spermidine [cytosol]. spermidine transport via ABC system, periplasmatic (EC 3.6.3.31), no gene assigned.
- Sulfinpyrazone Glucuronide [extracellular space] <=> Sulfinpyrazone Glucuronide [periplasm]. Sulfinpyrazone Glucuronide diffusion extracellular to periplasm, no gene assigned.
- proton [periplasm] + Sulfinpyrazone Glucuronide [periplasm] => proton [cytosol] + Sulfinpyrazone Glucuronide [cytosol]. Glucuronate transport in via proton symport Sulfinpyrazone Glucuronide, periplasmatic, no gene assigned.
- Sulfinpyrazone Sulfone Glucuronide [extracellular space] <=> Sulfinpyrazone Sulfone Glucuronide [periplasm]. Sulfinpyrazone Sulfone Glucuronide diffusion extracellular to periplasm, no gene assigned.
- proton [periplasm] + Sulfinpyrazone Sulfone Glucuronide [periplasm] => proton [cytosol] + Sulfinpyrazone Sulfone Glucuronide [cytosol]. Glucuronate transport in via proton symport Sulfinpyrazone Sulfone Glucuronide, periplasmatic, no gene assigned.
- Sulfinpyrazone Sulfone [cytosol] => Sulfinpyrazone Sulfone [periplasm]. beta-glucuronidase reaction product export Sulfinpyrazone Sulfone, periplasmatic, no gene assigned.
- Sulfinpyrazone Sulfone [extracellular space] <=> Sulfinpyrazone Sulfone [periplasm]. Sulfinpyrazone Sulfone diffusion extracellular to periplasm, no gene assigned.
- Sulfinpyrazone [cytosol] => Sulfinpyrazone [periplasm]. beta-glucuronidase reaction product export Sulfinpyrazone, periplasmatic, no gene assigned.
- Sulfinpyrazone [extracellular space] <=> Sulfinpyrazone [periplasm]. Sulfinpyrazone diffusion extracellular to periplasm, no gene assigned.
- Sitagliptin M3 (Ether Glucuronide Conjugate Of A Hydroxylated Derivative) [extracellular space] <=> Sitagliptin M3 (Ether Glucuronide Conjugate Of A Hydroxylated Derivative) [periplasm]. Sitagliptin M3 (Ether Glucuronide Conjugate Of A Hydroxylated Derivative) diffusion extracellular to periplasm, no gene assigned.
- proton [periplasm] + Sitagliptin M3 (Ether Glucuronide Conjugate Of A Hydroxylated Derivative) [periplasm] => proton [cytosol] + Sitagliptin M3 (Ether Glucuronide Conjugate Of A Hydroxylated Derivative) [cytosol]. Glucuronate transport in via proton symport Sitagliptin M3 (Ether Glucuronide Conjugate Of A Hydroxylated Derivative), periplasm... <Preview truncated at 128 characters>, no gene assigned.
- Sitagliptin M4 (N-Carbomyl Glucuronide Conjugate) [extracellular space] <=> Sitagliptin M4 (N-Carbomyl Glucuronide Conjugate) [periplasm]. Sitagliptin M4 (N-Carbomyl Glucuronide Conjugate) diffusion extracellular to periplasm, no gene assigned.
- proton [periplasm] + Sitagliptin M4 (N-Carbomyl Glucuronide Conjugate) [periplasm] => proton [cytosol] + Sitagliptin M4 (N-Carbomyl Glucuronide Conjugate) [cytosol]. Glucuronate transport in via proton symport Sitagliptin M4 (N-Carbomyl Glucuronide Conjugate), periplasmatic, no gene assigned.
- Sitagliptin [cytosol] => Sitagliptin [periplasm]. beta-glucuronidase reaction product export Sitagliptin, periplasmatic, no gene assigned.
- Sitagliptin [extracellular space] <=> Sitagliptin [periplasm]. Sitagliptin diffusion extracellular to periplasm, no gene assigned.
- Sucrose [extracellular space] <=> Sucrose [periplasm]. Sucrose diffusion extracellular to periplasm, no gene assigned.
- Phosphoenolpyruvate [cytosol] + Sucrose [periplasm] => Pyruvate [cytosol] + Sucrose 6-phosphate [cytosol]. sucrose transport via PEP:Pyr PTS, periplasmatic, no gene assigned.
- sulfoacetate [extracellular space] <=> sulfoacetate [periplasm]. sulfoacetate diffusion extracellular to periplasm, no gene assigned.
- ATP [cytosol] + Water [cytosol] + sulfoacetate [periplasm] => ADP [cytosol] + proton [cytosol] + hydrogenphosphate [cytosol] + sulfoacetate [cytosol]. sulfoacetate transport via ABC system, periplasmatic, no gene assigned.
- S-4-Hydroxywarfarin Glucuronate [extracellular space] <=> S-4-Hydroxywarfarin Glucuronate [periplasm]. S-4-Hydroxywarfarin Glucuronate diffusion extracellular to periplasm, no gene assigned.
- S-4-Hydroxywarfarin Glucuronate [periplasm] + proton [periplasm] => S-4-Hydroxywarfarin Glucuronate [cytosol] + proton [cytosol]. Glucuronate transport in via proton symport S-4-Hydroxywarfarin Glucuronate, periplasmatic, no gene assigned.
- S-4-Hydroxywarfarin [cytosol] => S-4-Hydroxywarfarin [periplasm]. beta-glucuronidase reaction product export S-4-Hydroxywarfarin, periplasmatic, no gene assigned.
- S-4-Hydroxywarfarin [extracellular space] <=> S-4-Hydroxywarfarin [periplasm]. S-4-Hydroxywarfarin diffusion extracellular to periplasm, no gene assigned.
- S-6-Hydroxywarfarin Glucuronate [extracellular space] <=> S-6-Hydroxywarfarin Glucuronate [periplasm]. S-6-Hydroxywarfarin Glucuronate diffusion extracellular to periplasm, no gene assigned.
- S-6-Hydroxywarfarin Glucuronate [periplasm] + proton [periplasm] => S-6-Hydroxywarfarin Glucuronate [cytosol] + proton [cytosol]. Glucuronate transport in via proton symport S-6-Hydroxywarfarin Glucuronate, periplasmatic, no gene assigned.
- S-6-Hydroxywarfarin [cytosol] => S-6-Hydroxywarfarin [periplasm]. beta-glucuronidase reaction product export S-6-Hydroxywarfarin, periplasmatic, no gene assigned.
- S-6-Hydroxywarfarin [extracellular space] <=> S-6-Hydroxywarfarin [periplasm]. S-6-Hydroxywarfarin diffusion extracellular to periplasm, no gene assigned.
- D-Tagaturonate [extracellular space] <=> D-Tagaturonate [periplasm]. D-Tagaturonate diffusion extracellular to periplasm, no gene assigned.
- ATP [cytosol] + Water [cytosol] + D-Tagaturonate [periplasm] => ADP [cytosol] + proton [cytosol] + hydrogenphosphate [cytosol] + D-Tagaturonate [cytosol]. D-Tagaturonate transport via ABC system, periplasmatic, no gene assigned.
- N-(2-Methyl-3-Chlorophenyl)-Anthranilic Acid [extracellular space] <=> N-(2-Methyl-3-Chlorophenyl)-Anthranilic Acid [periplasm]. N-(2-Methyl-3-Chlorophenyl)-Anthranilic Acid diffusion extracellular to periplasm, no gene assigned.
- proton [periplasm] + N-(2-Methyl-3-Chlorophenyl)-Anthranilic Acid [periplasm] => proton [cytosol] + N-(2-Methyl-3-Chlorophenyl)-Anthranilic Acid [cytosol]. Glucuronate transport in via proton symport N-(2-Methyl-3-Chlorophenyl)-Anthranilic Acid, periplasmatic, no gene assigned.
- Taurine [extracellular space] <=> Taurine [periplasm]. Taurine diffusion extracellular to periplasm, no gene assigned.
- ATP [cytosol] + Water [cytosol] + Taurine [periplasm] => ADP [cytosol] + proton [cytosol] + hydrogenphosphate [cytosol] + Taurine [cytosol]. taurine transport via ABC system, periplasmatic (EC 3.6.3.36), no gene assigned.
- taurocholate [extracellular space] <=> taurocholate [periplasm]. Taurocholate diffusion extracellular to periplasm, no gene assigned.
- taurochenodeoxycholate [extracellular space] <=> taurochenodeoxycholate [periplasm]. taurochenodeoxycholate diffusion extracellular to periplasm, no gene assigned.
- Taurodeoxycholic acid [extracellular space] <=> Taurodeoxycholic acid [periplasm]. Taurodeoxycholic acid diffusion extracellular to periplasm, no gene assigned.
- Troglitazone Glucuronide [extracellular space] <=> Troglitazone Glucuronide [periplasm]. Troglitazone Glucuronide diffusion extracellular to periplasm, no gene assigned.
- proton [periplasm] + Troglitazone Glucuronide [periplasm] => proton [cytosol] + Troglitazone Glucuronide [cytosol]. Glucuronate transport in via proton symport Troglitazone Glucuronide, periplasmatic, no gene assigned.
- Troglitazone [cytosol] => Troglitazone [periplasm]. beta-glucuronidase reaction product export Troglitazone, periplasmatic, no gene assigned.
- Troglitazone [extracellular space] <=> Troglitazone [periplasm]. Troglitazone diffusion extracellular to periplasm, no gene assigned.
- 5,6,7,8-Tetrahydrofolate [cytosol] => 5,6,7,8-Tetrahydrofolate [periplasm]. Tetrahydrofolate secretion, periplasmatic, no gene assigned.
- 5,6,7,8-Tetrahydrofolate [extracellular space] <=> 5,6,7,8-Tetrahydrofolate [periplasm]. 5,6,7,8-Tetrahydrofolate diffusion extracellular to periplasm, no gene assigned.
- Thiamin [extracellular space] <=> Thiamin [periplasm]. Thiamin diffusion extracellular to periplasm, no gene assigned.
- ATP [cytosol] + Water [cytosol] + Thiamin [periplasm] => ADP [cytosol] + proton [cytosol] + hydrogenphosphate [cytosol] + Thiamin [cytosol]. thiamine transport via ABC system, periplasmatic, no gene assigned.
- Thiamin [cytosol] => Thiamin [periplasm]. Thiamine export via diffusion, periplasmatic, no gene assigned.
- L-threonine [extracellular space] <=> L-threonine [periplasm]. L-threonine diffusion extracellular to periplasm, no gene assigned.
- proton [periplasm] + L-threonine [periplasm] <=> proton [cytosol] + L-threonine [cytosol]. L-threonine reversible transport via proton symport, periplasmatic, no gene assigned.
- thiomethyl-sulphoxide-conjugate-acetaminophen [cytosol] => thiomethyl-sulphoxide-conjugate-acetaminophen [periplasm]. beta-glucuronidase reaction product export thiomethyl-sulphoxide-conjugate-acetaminophen, periplasmatic, no gene assigned.
- thiomethyl-sulphoxide-conjugate-acetaminophen [extracellular space] <=> thiomethyl-sulphoxide-conjugate-acetaminophen [periplasm]. thiomethyl-sulphoxide-conjugate-acetaminophen diffusion extracellular to periplasm, no gene assigned.
- Thymidine [extracellular space] <=> Thymidine [periplasm]. Thymidine diffusion extracellular to periplasm, no gene assigned.
- proton [periplasm] + Thymidine [periplasm] <=> proton [cytosol] + Thymidine [cytosol]. Thymidine Transport in via Proton Symport Reversible, periplasmatic, no gene assigned.
- Sodium [periplasm] + Thymidine [periplasm] => Sodium [cytosol] + Thymidine [cytosol]. Thymidine Transport in via Sodium Symport, periplasmatic, no gene assigned.
- Tolfenamic Acid 1A [cytosol] => Tolfenamic Acid 1A [periplasm]. beta-glucuronidase reaction product export Tolfenamic Acid 1A, periplasmatic, no gene assigned.
- Tolfenamic Acid 1A [extracellular space] <=> Tolfenamic Acid 1A [periplasm]. Tolfenamic Acid 1A diffusion extracellular to periplasm, no gene assigned.
- Tolfenamic Acid 1B [cytosol] => Tolfenamic Acid 1B [periplasm]. beta-glucuronidase reaction product export Tolfenamic Acid 1B, periplasmatic, no gene assigned.
- Tolfenamic Acid 1B [extracellular space] <=> Tolfenamic Acid 1B [periplasm]. Tolfenamic Acid 1B diffusion extracellular to periplasm, no gene assigned.
- Tolfenamic Acid 1X [cytosol] => Tolfenamic Acid 1X [periplasm]. beta-glucuronidase reaction product export Tolfenamic Acid 1X, periplasmatic, no gene assigned.
- Tolfenamic Acid 1X [extracellular space] <=> Tolfenamic Acid 1X [periplasm]. Tolfenamic Acid 1X diffusion extracellular to periplasm, no gene assigned.
- Tolfenamic Acid 2A [cytosol] => Tolfenamic Acid 2A [periplasm]. beta-glucuronidase reaction product export Tolfenamic Acid 2A, periplasmatic, no gene assigned.
- Tolfenamic Acid 2A [extracellular space] <=> Tolfenamic Acid 2A [periplasm]. Tolfenamic Acid 2A diffusion extracellular to periplasm, no gene assigned.
- Tolfenamic Acid 2 [cytosol] => Tolfenamic Acid 2 [periplasm]. beta-glucuronidase reaction product export Tolfenamic Acid 2, periplasmatic, no gene assigned.
- Tolfenamic Acid 2 [extracellular space] <=> Tolfenamic Acid 2 [periplasm]. Tolfenamic Acid 2 diffusion extracellular to periplasm, no gene assigned.
- Tolfenamic Acid 3 [cytosol] => Tolfenamic Acid 3 [periplasm]. beta-glucuronidase reaction product export Tolfenamic Acid 3, periplasmatic, no gene assigned.
- Tolfenamic Acid 3 [extracellular space] <=> Tolfenamic Acid 3 [periplasm]. Tolfenamic Acid 3 diffusion extracellular to periplasm, no gene assigned.
- Tolfenamic Acid 4 [cytosol] => Tolfenamic Acid 4 [periplasm]. beta-glucuronidase reaction product export Tolfenamic Acid 4, periplasmatic, no gene assigned.
- Tolfenamic Acid 4 [extracellular space] <=> Tolfenamic Acid 4 [periplasm]. Tolfenamic Acid 4 diffusion extracellular to periplasm, no gene assigned.
- N-(2-Hydroxymethyl-3-Chlorophenyl)-Anthranilic Acid [extracellular space] <=> N-(2-Hydroxymethyl-3-Chlorophenyl)-Anthranilic Acid [periplasm]. N-(2-Hydroxymethyl-3-Chlorophenyl)-Anthranilic Acid  diffusion extracellular to periplasm, no gene assigned.
- proton [periplasm] + N-(2-Hydroxymethyl-3-Chlorophenyl)-Anthranilic Acid [periplasm] => proton [cytosol] + N-(2-Hydroxymethyl-3-Chlorophenyl)-Anthranilic Acid [cytosol]. Glucuronate transport in via proton symport N-(2-Hydroxymethyl-3-Chlorophenyl)-Anthranilic Acid, periplasmatic, no gene assigned.
- N-(2-Hydroxymethyl-3-Chloro-4-Hydroxyphenyl)-Anthranilic Acid [extracellular space] <=> N-(2-Hydroxymethyl-3-Chloro-4-Hydroxyphenyl)-Anthranilic Acid [periplasm]. N-(2-Hydroxymethyl-3-Chloro-4-Hydroxyphenyl)-Anthranilic Acid  diffusion extracellular to periplasm, no gene assigned.
- proton [periplasm] + N-(2-Hydroxymethyl-3-Chloro-4-Hydroxyphenyl)-Anthranilic Acid [periplasm] => proton [cytosol] + N-(2-Hydroxymethyl-3-Chloro-4-Hydroxyphenyl)-Anthranilic Acid [cytosol]. Glucuronate transport in via proton symport N-(2-Hydroxymethyl-3-Chloro-4-Hydroxyphenyl)-Anthranilic Acid, periplasmatic, no gene assigned.
- N-(2-Formyl-3-Chlorophenyl) Anthranilic Acid [extracellular space] <=> N-(2-Formyl-3-Chlorophenyl) Anthranilic Acid [periplasm]. N-(2-Formyl-3-Chlorophenyl) Anthranilic Acid  diffusion extracellular to periplasm, no gene assigned.
- proton [periplasm] + N-(2-Formyl-3-Chlorophenyl) Anthranilic Acid [periplasm] => proton [cytosol] + N-(2-Formyl-3-Chlorophenyl) Anthranilic Acid [cytosol]. Glucuronate transport in via proton symport N-(2-Formyl-3-Chlorophenyl) Anthranilic Acid, periplasmatic, no gene assigned.
- Tolfenamic Acid M4A [extracellular space] <=> Tolfenamic Acid M4A [periplasm]. Tolfenamic Acid M4A diffusion extracellular to periplasm, no gene assigned.
- proton [periplasm] + Tolfenamic Acid M4A [periplasm] => proton [cytosol] + Tolfenamic Acid M4A [cytosol]. Glucuronate transport in via proton symport Tolfenamic Acid M4A, periplasmatic, no gene assigned.
- N-(2-Methyl-3- Chloro-4-Hydroxyphenyl)-Anthranilic Acid [extracellular space] <=> N-(2-Methyl-3- Chloro-4-Hydroxyphenyl)-Anthranilic Acid [periplasm]. N-(2-Methyl-3- Chloro-4-Hydroxyphenyl)-Anthranilic Acid  diffusion extracellular to periplasm, no gene assigned.
- proton [periplasm] + N-(2-Methyl-3- Chloro-4-Hydroxyphenyl)-Anthranilic Acid [periplasm] => proton [cytosol] + N-(2-Methyl-3- Chloro-4-Hydroxyphenyl)-Anthranilic Acid [cytosol]. Glucuronate transport in via proton symport N-(2-Methyl-3- Chloro-4-Hydroxyphenyl)-Anthranilic Acid, periplasmatic, no gene assigned.
- Tolfenamic Acid M5A [extracellular space] <=> Tolfenamic Acid M5A [periplasm]. Tolfenamic Acid M5A diffusion extracellular to periplasm, no gene assigned.
- proton [periplasm] + Tolfenamic Acid M5A [periplasm] => proton [cytosol] + Tolfenamic Acid M5A [cytosol]. Glucuronate transport in via proton symport Tolfenamic Acid M5A, periplasmatic, no gene assigned.
- Tolfenamic Acid M5B [extracellular space] <=> Tolfenamic Acid M5B [periplasm]. Tolfenamic Acid M5B diffusion extracellular to periplasm, no gene assigned.
- proton [periplasm] + Tolfenamic Acid M5B [periplasm] => proton [cytosol] + Tolfenamic Acid M5B [cytosol]. Glucuronate transport in via proton symport Tolfenamic Acid M5B, periplasmatic, no gene assigned.
- N-(2-Methyl-3-Chloro-5-Hydroxyphenyl)-Anthranilic Acid [extracellular space] <=> N-(2-Methyl-3-Chloro-5-Hydroxyphenyl)-Anthranilic Acid [periplasm]. N-(2-Methyl-3-Chloro-5-Hydroxyphenyl)-Anthranilic Acid  diffusion extracellular to periplasm, no gene assigned.
- proton [periplasm] + N-(2-Methyl-3-Chloro-5-Hydroxyphenyl)-Anthranilic Acid [periplasm] => proton [cytosol] + N-(2-Methyl-3-Chloro-5-Hydroxyphenyl)-Anthranilic Acid [cytosol]. Glucuronate transport in via proton symport N-(2-Methyl-3-Chloro-5-Hydroxyphenyl)-Anthranilic Acid, periplasmatic, no gene assigned.
- N-(2-Methyl-3-Chloro-5-Hydroxyphenyl)-Anthranilic Acid [cytosol] => N-(2-Methyl-3-Chloro-5-Hydroxyphenyl)-Anthranilic Acid [periplasm]. beta-glucuronidase reaction product export N-(2-Methyl-3-Chloro-5-Hydroxyphenyl)-Anthranilic Acid, periplasmatic, no gene assigned.
- N-(2-Carboxy-3-Chlorophenyl)-Anthranilic Acid [extracellular space] <=> N-(2-Carboxy-3-Chlorophenyl)-Anthranilic Acid [periplasm]. N-(2-Carboxy-3-Chlorophenyl)-Anthranilic Acid  diffusion extracellular to periplasm, no gene assigned.
- proton [periplasm] + N-(2-Carboxy-3-Chlorophenyl)-Anthranilic Acid [periplasm] => proton [cytosol] + N-(2-Carboxy-3-Chlorophenyl)-Anthranilic Acid [cytosol]. Glucuronate transport in via proton symport N-(2-Carboxy-3-Chlorophenyl)-Anthranilic Acid, periplasmatic, no gene assigned.
- N-(2-Methyl-3-Chloro-4-Metoxyphenyl)-Anthranilic Acid [extracellular space] <=> N-(2-Methyl-3-Chloro-4-Metoxyphenyl)-Anthranilic Acid [periplasm]. N-(2-Methyl-3-Chloro-4-Metoxyphenyl)-Anthranilic Acid  diffusion extracellular to periplasm, no gene assigned.
- proton [periplasm] + N-(2-Methyl-3-Chloro-4-Metoxyphenyl)-Anthranilic Acid [periplasm] => proton [cytosol] + N-(2-Methyl-3-Chloro-4-Metoxyphenyl)-Anthranilic Acid [cytosol]. Glucuronate transport in via proton symport N-(2-Methyl-3-Chloro-4-Metoxyphenyl)-Anthranilic Acid, periplasmatic, no gene assigned.
- Tolfenamic Acid [cytosol] => Tolfenamic Acid [periplasm]. beta-glucuronidase reaction product export Tolfenamic Acid, periplasmatic, no gene assigned.
- Tolfenamic Acid [extracellular space] <=> Tolfenamic Acid [periplasm]. Tolfenamic Acid diffusion extracellular to periplasm, no gene assigned.
- Telmisartan Glucuronide [extracellular space] <=> Telmisartan Glucuronide [periplasm]. Telmisartan Glucuronide diffusion extracellular to periplasm, no gene assigned.
- proton [periplasm] + Telmisartan Glucuronide [periplasm] => proton [cytosol] + Telmisartan Glucuronide [cytosol]. Glucuronate transport in via proton symport Telmisartan Glucuronide, periplasmatic, no gene assigned.
- Telmisartan [cytosol] => Telmisartan [periplasm]. beta-glucuronidase reaction product export Telmisartan, periplasmatic, no gene assigned.
- Telmisartan [extracellular space] <=> Telmisartan [periplasm]. Telmisartan diffusion extracellular to periplasm, no gene assigned.
- thiomethyl-conjugate-acetaminophen [cytosol] => thiomethyl-conjugate-acetaminophen [periplasm]. beta-glucuronidase reaction product export thiomethyl-conjugate-acetaminophen, periplasmatic, no gene assigned.
- thiomethyl-conjugate-acetaminophen [extracellular space] <=> thiomethyl-conjugate-acetaminophen [periplasm]. thiomethyl-conjugate-acetaminophen diffusion extracellular to periplasm, no gene assigned.
- Trimethylamine N-oxide [extracellular space] <=> Trimethylamine N-oxide [periplasm]. Trimethylamine N-oxide diffusion extracellular to periplasm, no gene assigned.
- trimethylamine [extracellular space] <=> trimethylamine [periplasm]. trimethylamine diffusion extracellular to periplasm, no gene assigned.
- Tolcapone N-Acetyl Amino Glucuronide [extracellular space] <=> Tolcapone N-Acetyl Amino Glucuronide [periplasm]. Tolcapone N-Acetyl Amino Glucuronide diffusion extracellular to periplasm, no gene assigned.
- proton [periplasm] + Tolcapone N-Acetyl Amino Glucuronide [periplasm] => proton [cytosol] + Tolcapone N-Acetyl Amino Glucuronide [cytosol]. Glucuronate transport in via proton symport Tolcapone N-Acetyl Amino Glucuronide, periplasmatic, no gene assigned.
- Tolcapone N-Acetyl Amino Metabolite [cytosol] => Tolcapone N-Acetyl Amino Metabolite [periplasm]. beta-glucuronidase reaction product export Tolcapone N-Acetyl Amino Metabolite, periplasmatic, no gene assigned.
- Tolcapone N-Acetyl Amino Metabolite [extracellular space] <=> Tolcapone N-Acetyl Amino Metabolite [periplasm]. Tolcapone N-Acetyl Amino Metabolite diffusion extracellular to periplasm, no gene assigned.
- Tolcapone Amine Glucuronide [extracellular space] <=> Tolcapone Amine Glucuronide [periplasm]. Tolcapone Amine Glucuronide diffusion extracellular to periplasm, no gene assigned.
- proton [periplasm] + Tolcapone Amine Glucuronide [periplasm] => proton [cytosol] + Tolcapone Amine Glucuronide [cytosol]. Glucuronate transport in via proton symport Tolcapone Amine Glucuronide, periplasmatic, no gene assigned.
- Tolcapone Amine Derivative [cytosol] => Tolcapone Amine Derivative [periplasm]. beta-glucuronidase reaction product export Tolcapone Amine Derivative, periplasmatic, no gene assigned.
- Tolcapone Amine Derivative [extracellular space] <=> Tolcapone Amine Derivative [periplasm]. Tolcapone Amine Derivative diffusion extracellular to periplasm, no gene assigned.
- Tolcapone 3-Beta-D-Glucuronide [extracellular space] <=> Tolcapone 3-Beta-D-Glucuronide [periplasm]. Tolcapone 3-Beta-D-Glucuronide diffusion extracellular to periplasm, no gene assigned.
- proton [periplasm] + Tolcapone 3-Beta-D-Glucuronide [periplasm] => proton [cytosol] + Tolcapone 3-Beta-D-Glucuronide [cytosol]. Glucuronate transport in via proton symport Tolcapone 3-Beta-D-Glucuronide, periplasmatic, no gene assigned.
- Tolcapone [cytosol] => Tolcapone [periplasm]. beta-glucuronidase reaction product export Tolcapone?Ñ?è, periplasmatic, no gene assigned.
- Tolcapone [extracellular space] <=> Tolcapone [periplasm]. Tolcapone?Ñ?è diffusion extracellular to periplasm, no gene assigned.
- Tempol Hydroxylamine [cytosol] => Tempol Hydroxylamine [periplasm]. beta-glucuronidase reaction product export Tempol Hydroxylamine, periplasmatic, no gene assigned.
- Tempol Hydroxylamine [extracellular space] <=> Tempol Hydroxylamine [periplasm]. Tempol Hydroxylamine diffusion extracellular to periplasm, no gene assigned.
- Tempol 1-O-Glucuronide And 4-O-Glucoside [extracellular space] <=> Tempol 1-O-Glucuronide And 4-O-Glucoside [periplasm]. Tempol 1-O-Glucuronide And 4-O-Glucoside diffusion extracellular to periplasm, no gene assigned.
- proton [periplasm] + Tempol 1-O-Glucuronide And 4-O-Glucoside [periplasm] => proton [cytosol] + Tempol 1-O-Glucuronide And 4-O-Glucoside [cytosol]. Glucuronate transport in via proton symport Tempol 1-O-Glucuronide And 4-O-Glucoside, periplasmatic, no gene assigned.
- Tempol 4-O-Glucuronide [extracellular space] <=> Tempol 4-O-Glucuronide [periplasm]. Tempol 4-O-Glucuronide diffusion extracellular to periplasm, no gene assigned.
- proton [periplasm] + Tempol 4-O-Glucuronide [periplasm] => proton [cytosol] + Tempol 4-O-Glucuronide [cytosol]. Glucuronate transport in via proton symport Tempol 4-O-Glucuronide, periplasmatic, no gene assigned.
- Tempol 4-O-Glucoside [cytosol] => Tempol 4-O-Glucoside [periplasm]. beta-glucuronidase reaction product export Tempol 4-O-Glucoside, periplasmatic, no gene assigned.
- Tempol 4-O-Glucoside [extracellular space] <=> Tempol 4-O-Glucoside [periplasm]. Tempol 4-O-Glucoside diffusion extracellular to periplasm, no gene assigned.
- Trehalose [extracellular space] <=> Trehalose [periplasm]. Trehalose diffusion extracellular to periplasm, no gene assigned.
- Phosphoenolpyruvate [cytosol] + Trehalose [periplasm] => Pyruvate [cytosol] + alpha,alpha-Trehalose 6-phosphate [cytosol]. trehalose transport via PEP:Pyr PTS, periplasmatic (EC 2.7.1.69), no gene assigned.
- L-tryptophan [extracellular space] <=> L-tryptophan [periplasm]. L-tryptophan diffusion extracellular to periplasm, no gene assigned.
- proton [periplasm] + L-tryptophan [periplasm] <=> proton [cytosol] + L-tryptophan [cytosol]. L-tryptophan reversible transport via proton symport, periplasmatic, no gene assigned.
- thiomethyl-sulphoxide-acetaminophen-glucuronide [extracellular space] <=> thiomethyl-sulphoxide-acetaminophen-glucuronide [periplasm]. thiomethyl-sulphoxide-acetaminophen-glucuronide diffusion extracellular to periplasm, no gene assigned.
- proton [periplasm] + thiomethyl-sulphoxide-acetaminophen-glucuronide [periplasm] => proton [cytosol] + thiomethyl-sulphoxide-acetaminophen-glucuronide [cytosol]. Glucuronate transport in via proton symport thiomethyl-sulphoxide-acetaminophen-glucuronide, periplasmatic, no gene assigned.
- thiosulfate(2-) [extracellular space] <=> thiosulfate(2-) [periplasm]. thiosulfate(2-) diffusion extracellular to periplasm, no gene assigned.
- ATP [cytosol] + Water [cytosol] + thiosulfate(2-) [periplasm] => ADP [cytosol] + proton [cytosol] + hydrogenphosphate [cytosol] + thiosulfate(2-) [cytosol]. thiosulfate transport via ABC system, periplasmatic (EC 3.6.3.25), no gene assigned.
- tetradecanoate (n-C14:0) [extracellular space] <=> tetradecanoate (n-C14:0) [periplasm]. tetradecanoate (n-C14:0) diffusion extracellular to periplasm, no gene assigned.
- proton [periplasm] + tetradecanoate (n-C14:0) [periplasm] => proton [cytosol] + tetradecanoate (n-C14:0) [cytosol]. Tetradecanoate transport via proton symport, periplasmatic, no gene assigned.
- L-tyrosine [extracellular space] <=> L-tyrosine [periplasm]. L-tyrosine diffusion extracellular to periplasm, no gene assigned.
- proton [periplasm] + L-tyrosine [periplasm] <=> proton [cytosol] + L-tyrosine [cytosol]. L-tyrosine reversible transport via proton symport, periplasmatic, no gene assigned.
- uracil [extracellular space] <=> uracil [periplasm]. uracil diffusion extracellular to periplasm, no gene assigned.
- proton [periplasm] + uracil [periplasm] => proton [cytosol] + uracil [cytosol]. uracil transport in via proton symport, periplasmatic, no gene assigned.
- Uridine [extracellular space] <=> Uridine [periplasm]. Uridine diffusion extracellular to periplasm, no gene assigned.
- proton [periplasm] + Uridine [periplasm] <=> proton [cytosol] + Uridine [cytosol]. Uridine Transport in via Proton Symport Reversible, periplasmatic, no gene assigned.
- Sodium [periplasm] + Uridine [periplasm] => Sodium [cytosol] + Uridine [cytosol]. Uridine Transport in via Sodium Symport, periplasmatic, no gene assigned.
- L-valine [extracellular space] <=> L-valine [periplasm]. L-valine diffusion extracellular to periplasm, no gene assigned.
- ATP [cytosol] + Water [cytosol] + L-valine [periplasm] => ADP [cytosol] + proton [cytosol] + hydrogenphosphate [cytosol] + L-valine [cytosol]. L-valine transport via ABC system, periplasmatic, no gene assigned.
- proton [periplasm] + L-valine [periplasm] <=> proton [cytosol] + L-valine [cytosol]. L-valine reversible transport via proton symport, periplasmatic, no gene assigned.
- Xanthine [extracellular space] <=> Xanthine [periplasm]. Xanthine diffusion extracellular to periplasm, no gene assigned.
- proton [periplasm] + Xanthine [periplasm] => proton [cytosol] + Xanthine [cytosol]. xanthine transport in via proton symport, periplasmatic, no gene assigned.
- aldehydo-D-xylose [extracellular space] <=> aldehydo-D-xylose [periplasm]. aldehydo-D-xylose diffusion extracellular to periplasm, no gene assigned.
- ATP [cytosol] + Water [cytosol] + aldehydo-D-xylose [periplasm] => ADP [cytosol] + proton [cytosol] + hydrogenphosphate [cytosol] + aldehydo-D-xylose [cytosol]. D-xylose transport via ABC system, periplasmatic, no gene assigned.
- aldehydo-D-xylose [periplasm] <=> aldehydo-D-xylose [cytosol]. D-Xylose Reversible Transport, periplasmatic, no gene assigned.
- Zinc [extracellular space] <=> Zinc [periplasm]. Zinc diffusion extracellular to periplasm, no gene assigned.
- ATP [cytosol] + Water [cytosol] + Zinc [periplasm] => ADP [cytosol] + proton [cytosol] + hydrogenphosphate [cytosol] + Zinc [cytosol]. zinc transport via ABC system, periplasmatic (EC 3.6.3.5), no gene assigned.